Carbon metabolism - Pyrococcus furiosus COM1
KEGG pathway pfi01200
Organism: Pyrococcus furiosus COM1 (Prokaryotes > Archaea > Methanobacteriota > Pyrococcus)
Projected from a reference pathway through KEGG orthologs, so not all of it need apply to this organism.
Class: Pathway map

[Glycolysis (Embden-Meyerhof pathway), glucose => pyruvate (module M00001, complete in this genome)]
Step 1: alpha-D-Glucose => alpha-D-Glucose 6-phosphate. alpha-D-Glucose + ADP <=> alpha-D-Glucose 6-phosphate + AMP (R09085, EC 2.7.1.147). Catalysed by ADP-dependent phosphofructokinase/glucokinase: PFC_00640, PFC_09670.
Step 2: alpha-D-Glucose 6-phosphate <=> D-Fructose 6-phosphate (R13199, EC 5.3.1.9). Catalysed by glucose-6-phosphate isomerase, archaeal: PFC_00035.
Step 3: D-Fructose 6-phosphate => D-Fructose 1,6-bisphosphate. ADP + D-Fructose 6-phosphate <=> AMP + D-Fructose 1,6-bisphosphate (R05805, EC 2.7.1.146). Catalysed by ADP-dependent phosphofructokinase/glucokinase: PFC_00640, PFC_09670.
Step 4: D-Fructose 1,6-bisphosphate <=> Glycerone phosphate + D-Glyceraldehyde 3-phosphate (R01068, EC 4.1.2.13). Catalysed by fructose 1,6-bisphosphate aldolase/phosphatase: PFC_02205; fructose-bisphosphate aldolase, class I: PFC_08800.
Step 5: Glycerone phosphate <=> D-Glyceraldehyde 3-phosphate. D-Glyceraldehyde 3-phosphate <=> Glycerone phosphate (R01015, EC 5.3.1.1). Catalysed by triosephosphate isomerase (TIM): PFC_08985.
Step 6: D-Glyceraldehyde 3-phosphate <=> 3-Phospho-D-glyceroyl phosphate. D-Glyceraldehyde 3-phosphate + Orthophosphate + NAD+ <=> 3-Phospho-D-glyceroyl phosphate + NADH + H+ (R01061, EC 1.2.1.59). Catalysed by glyceraldehyde-3-phosphate dehydrogenase (NAD(P)+) (phosphorylating): PFC_09215. Alternatively: D-Glyceraldehyde 3-phosphate + Orthophosphate + NADP+ <=> 3-Phospho-D-glyceroyl phosphate + NADPH + H+ (R01063, EC 1.2.1.59). Catalysed by glyceraldehyde-3-phosphate dehydrogenase (NAD(P)+) (phosphorylating): PFC_09215.
Step 7: 3-Phospho-D-glyceroyl phosphate <=> 3-Phospho-D-glycerate. ATP + 3-Phospho-D-glycerate <=> ADP + 3-Phospho-D-glyceroyl phosphate (R01512, EC 2.7.2.3). Catalysed by phosphoglycerate kinase: pgk (PFC_04520).
- Alternative to steps 6-7: D-Glyceraldehyde 3-phosphate => 3-Phospho-D-glycerate. D-Glyceraldehyde 3-phosphate + H2O + 2 Oxidized ferredoxin <=> 3-Phospho-D-glycerate + 2 H+ + 2 Reduced ferredoxin (R07159, EC 1.2.7.6). Catalysed by glyceraldehyde-3-phosphate dehydrogenase (ferredoxin): PFC_01435.
Step 8: 3-Phospho-D-glycerate <=> 2-Phospho-D-glycerate. 2-Phospho-D-glycerate <=> 3-Phospho-D-glycerate (R01518, EC 5.4.2.12). Catalysed by 2,3-bisphosphoglycerate-independent phosphoglycerate mutase: PFC_08785.
Step 9: 2-Phospho-D-glycerate <=> Phosphoenolpyruvate. 2-Phospho-D-glycerate <=> Phosphoenolpyruvate + H2O (R00658, EC 4.2.1.11). Catalysed by enolase 1/2/3: eno (PFC_00135), PFC_10400.
Step 10: Phosphoenolpyruvate => Pyruvate. ATP + Pyruvate <=> ADP + Phosphoenolpyruvate (R00200, EC 2.7.1.40). Catalysed by pyruvate kinase: PFC_05160.

[Serine biosynthesis, glycerate-3P => serine (module M00020, complete in this genome)]
Step 1: 3-Phospho-D-glycerate => 3-Phosphonooxypyruvate. 3-Phospho-D-glycerate + NAD+ <=> 3-Phosphonooxypyruvate + NADH + H+ (R01513, EC 1.1.1.95). Catalysed by D-3-phosphoglycerate dehydrogenase / 2-oxoglutarate reductase: PFC_06195.
Step 2: 3-Phosphonooxypyruvate => O-Phospho-L-serine. O-Phospho-L-serine + 2-Oxoglutarate <=> 3-Phosphonooxypyruvate + L-Glutamate (R04173, EC 2.6.1.52). Catalysed by phosphoserine transaminase: PFC_06595.
Step 3: O-Phospho-L-serine => L-Serine. O-Phospho-L-serine + H2O <=> L-Serine + Orthophosphate (R00582, EC 3.1.3.3). Catalysed by phosphoserine phosphatase: PFC_08980.

[Citrate cycle, first carbon oxidation, oxaloacetate => 2-oxoglutarate (module M00010, complete in this genome)]
Step 1: Oxaloacetate + Acetyl-CoA <=> Citrate. Citrate + CoA <=> Acetyl-CoA + H2O + Oxaloacetate (R00351, EC 2.3.3.5). Catalysed by 2-methylcitrate synthase: PFC_00075.
Step 2: Citrate => Isocitrate. Citrate <=> cis-Aconitate + H2O (R01325, EC 4.2.1.3). Catalysed by aconitate hydratase A / 2-methylisocitrate dehydratase: PFC_00065. Then: Isocitrate <=> cis-Aconitate + H2O (R01900, EC 4.2.1.3). Catalysed by aconitate hydratase A / 2-methylisocitrate dehydratase: PFC_00065. Alternatively: Citrate <=> Isocitrate (R01324, EC 4.2.1.3). Catalysed by aconitate hydratase A / 2-methylisocitrate dehydratase: PFC_00065.
Step 3: Isocitrate => 2-Oxoglutarate. Isocitrate + NADP+ <=> Oxalosuccinate + NADPH + H+ (R01899, EC 1.1.1.42). Catalysed by isocitrate dehydrogenase: PFC_00070. Then: Oxalosuccinate <=> 2-Oxoglutarate + CO2 (R00268, EC 1.1.1.42). Catalysed by isocitrate dehydrogenase: PFC_00070. Alternatively: Isocitrate + NADP+ <=> 2-Oxoglutarate + CO2 + NADPH + H+ (R00267, EC 1.1.1.42). Catalysed by isocitrate dehydrogenase: PFC_00070.

[Pentose phosphate pathway, archaea, fructose-6P => ribose-5P (module M00580, complete in this genome)]
Step 1: D-Fructose 6-phosphate <=> D-arabino-Hex-3-ulose 6-phosphate. D-arabino-Hex-3-ulose 6-phosphate <=> D-Fructose 6-phosphate (R05339, EC 5.3.1.27). Catalysed by 3-hexulose-6-phosphate synthase / 6-phospho-3-hexuloisomerase: PFC_00160.
Step 2: D-arabino-Hex-3-ulose 6-phosphate <=> D-Ribulose 5-phosphate. D-Ribulose 5-phosphate + Formaldehyde <=> D-arabino-Hex-3-ulose 6-phosphate (R05338, EC 4.1.2.43). Catalysed by 3-hexulose-6-phosphate synthase / 6-phospho-3-hexuloisomerase: PFC_00160.
Step 3: D-Ribulose 5-phosphate <=> D-Ribose 5-phosphate. D-Ribose 5-phosphate <=> D-Ribulose 5-phosphate (R01056, EC 5.3.1.6). Catalysed by ribose 5-phosphate isomerase A: PFC_05495.

[Reductive pentose phosphate cycle (Calvin cycle) (module M00165, partly present)]
Step 1: CO2 + D-Ribulose 1,5-bisphosphate => 3-Phospho-D-glycerate. D-Ribulose 1,5-bisphosphate + CO2 + H2O <=> 2 3-Phospho-D-glycerate (R00024, EC 4.1.1.39). Catalysed by ribulose-bisphosphate carboxylase large chain: rbcL (PFC_05005).
Step 2: 3-Phospho-D-glycerate <=> 3-Phospho-D-glyceroyl phosphate. Reaction R01512 (pgk), as in step 7 of module M00001.
Step 3: 3-Phospho-D-glyceroyl phosphate <=> D-Glyceraldehyde 3-phosphate. Reaction R01061 (PFC_09215), as in step 6 of module M00001. Alternatively: Reaction R01063 (PFC_09215), as in step 6 of module M00001.
Step 4: D-Glyceraldehyde 3-phosphate <=> Glycerone phosphate. Reaction R01015 (PFC_08985), as in step 5 of module M00001.
Step 5: D-Glyceraldehyde 3-phosphate + Glycerone phosphate <=> D-Fructose 1,6-bisphosphate. Reaction R01068 (PFC_02205, PFC_08800), as in step 4 of module M00001.
Step 6: D-Fructose 1,6-bisphosphate => D-Fructose 6-phosphate. D-Fructose 1,6-bisphosphate + H2O <=> D-Fructose 6-phosphate + Orthophosphate (R00762, EC 3.1.3.11). Catalysed by fructose 1,6-bisphosphate aldolase/phosphatase: PFC_02205.
Step 7: D-Fructose 6-phosphate + D-Glyceraldehyde 3-phosphate <=> D-Erythrose 4-phosphate + D-Xylulose 5-phosphate (R01067, EC 2.2.1.1). Catalysed by transketolase: PFC_10160, PFC_10165.
Step 8: D-Erythrose 4-phosphate + Glycerone phosphate => Sedoheptulose 1,7-bisphosphate. Sedoheptulose 1,7-bisphosphate <=> Glycerone phosphate + D-Erythrose 4-phosphate (R01829, EC 4.1.2.13). Catalysed by fructose-bisphosphate aldolase, class I: PFC_08800.
Step 9: From the product of step 7: D-Erythrose 4-phosphate + D-Fructose 6-phosphate <=> Sedoheptulose 7-phosphate + D-Glyceraldehyde 3-phosphate. Reaction R08575. No gene is listed for this step.
Step 10: From the product of step 8: Sedoheptulose 1,7-bisphosphate => Sedoheptulose 7-phosphate. Reaction R01845. No gene is listed for this step.
Step 11: Sedoheptulose 7-phosphate + D-Glyceraldehyde 3-phosphate <=> D-Ribose 5-phosphate + D-Xylulose 5-phosphate (R01641, EC 2.2.1.1). Catalysed by transketolase: PFC_10160, PFC_10165.
Step 12: D-Ribose 5-phosphate <=> D-Ribulose 5-phosphate. Reaction R01056 (PFC_05495), as in step 3 of module M00580.
Step 13: From the product of step 11: D-Xylulose 5-phosphate <=> D-Ribulose 5-phosphate. Reaction R01529. No gene is listed for this step.
Step 14: D-Ribulose 5-phosphate => D-Ribulose 1,5-bisphosphate. Reaction R01523. No gene is listed for this step.

[Glycine cleavage system (module M00621, partly present)]
Step 1: Glycine + Lipoylprotein <=> [Protein]-S8-aminomethyldihydrolipoyllysine + CO2 (R03425, EC 1.4.4.2). Catalysed by glycine cleavage system P protein (glycine dehydrogenase) subunit 1: PFC_08570; glycine cleavage system P protein (glycine dehydrogenase) subunit 2: PFC_08565.
Step 2: [Protein]-S8-aminomethyldihydrolipoyllysine + Tetrahydrofolate <=> Dihydrolipoylprotein + 5,10-Methylenetetrahydrofolate + Ammonia (R04125, EC 2.1.2.10). Catalysed by glycine cleavage system T protein (aminomethyltransferase): gcvT (PFC_05920).
Step 3: Dihydrolipoylprotein => Lipoylprotein. Reaction R03815. No gene is listed for this step.
Step 4: From the substrate of step 2: Glycine + Tetrahydrofolate => Ammonia + 5,10-Methylenetetrahydrofolate. Glycine + Tetrahydrofolate + NAD+ <=> 5,10-Methylenetetrahydrofolate + Ammonia + CO2 + NADH + H+ (R01221, EC 1.4.1.27). Catalysed by glycine cleavage system P protein (glycine dehydrogenase) subunit 1: PFC_08570; glycine cleavage system P protein (glycine dehydrogenase) subunit 2: PFC_08565; glycine cleavage system T protein (aminomethyltransferase): gcvT; glycine cleavage system H protein: PFC_06695.

[Propanoyl-CoA metabolism, propanoyl-CoA => succinyl-CoA (module M00741, partly present)]
Step 1: Propanoyl-CoA => (S)-Methylmalonyl-CoA. Reaction R01859. No gene is listed for this step.
Step 2: (S)-Methylmalonyl-CoA => (R)-Methylmalonyl-CoA. (R)-Methylmalonyl-CoA <=> (S)-Methylmalonyl-CoA (R02765, EC 5.1.99.1). Catalysed by methylmalonyl-CoA/ethylmalonyl-CoA epimerase: PFC_08840.
Step 3: (R)-Methylmalonyl-CoA <=> Succinyl-CoA (R00833, EC 5.4.99.2). Catalysed by methylmalonyl-CoA mutase, N-terminal domain: PFC_06620; methylmalonyl-CoA mutase, C-terminal domain: PFC_08850.

[Further reactions]
- Fumarate <=> (S)-Malate. (S)-Malate <=> Fumarate + H2O (R01082, EC 4.2.1.2). Catalysed by fumarate hydratase subunit alpha: PFC_09825; fumarate hydratase subunit beta: PFC_09830.
- Acetoacetyl-CoA <=> Acetyl-CoA. 2 Acetyl-CoA <=> CoA + Acetoacetyl-CoA (R00238, EC 2.3.1.9). Catalysed by acetyl-CoA C-acetyltransferase: PFC_04095.
- Acetyl-CoA <=> Pyruvate. 2 Reduced ferredoxin + Acetyl-CoA + CO2 + 2 H+ <=> 2 Oxidized ferredoxin + Pyruvate + CoA (R01196, EC 1.2.7.1, 1.2.7.11). Catalysed by pyruvate ferredoxin oxidoreductase alpha subunit: porA (PFC_04060); pyruvate ferredoxin oxidoreductase beta subunit: PFC_04055; pyruvate ferredoxin oxidoreductase delta subunit: porD (PFC_04065); 2-oxoglutarate/2-oxoacid ferredoxin oxidoreductase subunit alpha: PFC_02930, PFC_09735, PFC_09750; 2-oxoglutarate/2-oxoacid ferredoxin oxidoreductase subunit beta: PFC_02925, PFC_09730, PFC_09745; 2-oxoisovalerate/pyruvate ferredoxin oxidoreductase gamma subunit: PFC_04085.
- Pyruvate => Phosphoenolpyruvate. ATP + Pyruvate + H2O <=> AMP + Phosphoenolpyruvate + Orthophosphate (R00199, EC 2.7.9.2). Catalysed by pyruvate, water dikinase: PFC_07990.
- Phosphoenolpyruvate => Oxaloacetate. Orthophosphate + Oxaloacetate <=> H2O + Phosphoenolpyruvate + CO2 (R00345, EC 4.1.1.31). Catalysed by phosphoenolpyruvate carboxylase: PFC_08705.
- (2S)-Ethylmalonyl-CoA <=> (2R)-Ethylmalonyl-CoA (R09979, EC 5.1.99.1). Catalysed by methylmalonyl-CoA/ethylmalonyl-CoA epimerase: PFC_08840.
- Succinyl-CoA <=> 2-Oxoglutarate. 2 Reduced ferredoxin + Succinyl-CoA + CO2 + 2 H+ <=> 2 Oxidized ferredoxin + 2-Oxoglutarate + CoA (R01197, EC 1.2.7.11, 1.2.7.3). Catalysed by 2-oxoglutarate/2-oxoacid ferredoxin oxidoreductase subunit alpha: PFC_02930, PFC_09735, PFC_09750; 2-oxoglutarate/2-oxoacid ferredoxin oxidoreductase subunit beta: PFC_02925, PFC_09730, PFC_09745; 2-oxoglutarate ferredoxin oxidoreductase subunit delta: PFC_09755; 2-oxoglutarate ferredoxin oxidoreductase subunit gamma: PFC_09725, PFC_09740.
- D-Ribulose 1,5-bisphosphate => 2-Phosphoglycolate + 3-Phospho-D-glycerate. D-Ribulose 1,5-bisphosphate + Oxygen <=> 3-Phospho-D-glycerate + 2-Phosphoglycolate (R03140, EC 4.1.1.39). Catalysed by ribulose-bisphosphate carboxylase large chain: rbcL.
- Glycine => L-Serine. 5,10-Methylenetetrahydrofolate + Glycine + H2O <=> Tetrahydrofolate + L-Serine (R00945, EC 2.1.2.1). Catalysed by glycine hydroxymethyltransferase: glyA (PFC_09700).
- D-Glycerate => 2-Phospho-D-glycerate. D-Glycerate + ATP <=> 2-Phospho-D-glycerate + ADP (R08572, EC 2.7.1.165). Catalysed by glycerate 2-kinase: PFC_08090.
- (S)-Malate <=> Pyruvate. (S)-Malate + NAD+ <=> Pyruvate + CO2 + NADH + H+ (R00214, EC 1.1.1.38). Catalysed by malate dehydrogenase (oxaloacetate-decarboxylating): PFC_04365.
- D-Ribose 5-phosphate <=> 5-Phospho-alpha-D-ribose 1-diphosphate. ATP + D-Ribose 5-phosphate <=> AMP + 5-Phospho-alpha-D-ribose 1-diphosphate (R01049, EC 2.7.6.1). Catalysed by ribose-phosphate pyrophosphokinase: PFC_00230.
- 2-Oxoglutarate <=> L-Glutamate. L-Glutamate + NADP+ + H2O <=> 2-Oxoglutarate + Ammonia + NADPH + H+ (R00248, EC 1.4.1.3). Catalysed by glutamate dehydrogenase (NAD(P)+): PFC_07240.
- (Z)-But-2-ene-1,2,3-tricarboxylate <=> (2S,3R)-3-Hydroxybutane-1,2,3-tricarboxylate. (2S,3R)-3-Hydroxybutane-1,2,3-tricarboxylate <=> (Z)-But-2-ene-1,2,3-tricarboxylate + H2O (R04425, EC 4.2.1.99). Catalysed by aconitate hydratase A / 2-methylisocitrate dehydratase: PFC_00065.
- D-Glyceraldehyde => D-Glycerate. D-Glyceraldehyde + H2O + Oxidized ferredoxin <=> D-Glycerate + H+ + Reduced ferredoxin (R08571, EC 1.2.7.5). Catalysed by aldehyde:ferredoxin oxidoreductase: PFC_00810, PFC_05225, PFC_06635, PFC_08775.
- D-Glyceraldehyde 3-phosphate => 3-Phospho-D-glycerate. D-Glyceraldehyde 3-phosphate + NADP+ + H2O <=> 3-Phospho-D-glycerate + NADPH + H+ (R01058, EC 1.2.1.90). Catalysed by glyceraldehyde-3-phosphate dehydrogenase [NAD(P)+]: PFC_02935.
- D-Glyceraldehyde 3-phosphate => 3-Phospho-D-glycerate. D-Glyceraldehyde 3-phosphate + NAD+ + H2O <=> 3-Phospho-D-glycerate + NADH + H+ (R10860, EC 1.2.1.90). Catalysed by glyceraldehyde-3-phosphate dehydrogenase [NAD(P)+]: PFC_02935.
- alpha-D-Glucose 6-phosphate <=> beta-D-Fructose 6-phosphate (R02740, EC 5.3.1.9). Catalysed by glucose-6-phosphate isomerase, archaeal: PFC_00035.
- Ammonia => Carbamoyl phosphate. ATP + Ammonia + HCO3- <=> ADP + Carbamoyl phosphate + H2O (R00150, EC 2.7.2.2). Catalysed by carbamate kinase: PFC_02540.

[Modules complete in this genome]
- Serine biosynthesis, glycerate-3P => serine (M00020)
- Citrate cycle, first carbon oxidation, oxaloacetate => 2-oxoglutarate (M00010)
- Glycolysis, core module involving three-carbon compounds (M00002)
- PRPP biosynthesis, ribose-5P => PRPP (M00005)
- Glycolysis (Embden-Meyerhof pathway), glucose => pyruvate (M00001)
- Pentose phosphate pathway, archaea, fructose-6P => ribose-5P (M00580)
- Pyruvate oxidation, pyruvate => acetyl-CoA (M00307)
